One subsystem of Lactobacillus reuteri strain CECT8605 (Tjmoutinho/Lactobacillus), a genome-scale metabolic model of Limosilactobacillus reuteri: 4 reactions and 3 genes.
The model file names no subsystems; reactions are grouped by the subsystem or pathway that their identifiers have in BiGG, VMH, KEGG or MetaCyc, so a group may be only a fragment of its pathway.

- H2O + H+ + Cyromazine <-> NH3 + N-Cyclopropylammeline in the cytosol. rxn04779 (EC 3.5.4.-), encoded by 1598_._288_._peg_._776.
- H2O + H+ + N-Cyclopropylammeline <-> NH3 + N-Cyclopropylammelide in the cytosol. rxn04780 (EC 3.5.4.-), encoded by 1598_._288_._peg_._776.
- H2O + H+ + N-Cyclopropylammelide <-> Cyanuric acid + Cyclopropylamine in the cytosol. rxn04781 (EC 3.5.4.-), encoded by 1598_._288_._peg_._776.
- H2O + Biuret <-> NH3 + Allophanate in the cytosol. biuret amidohydrolase (EC 3.5.1.84), encoded by 1598_._288_._peg_._1311 or 1598_._288_._peg_._762.

Subsystem: Atrazine degradation